Transport, extracellular in Streptococcus pneumoniae NorthCarolina6A 23
Subsystem of AGORA2 Streptococcus pneumoniae NorthCarolina6A 23, a genome-scale metabolic model of Streptococcus pneumoniae NorthCarolina6A 23, version 2.01. It holds 143 reactions and 123 genes.

- 4-Aminobenzoate [extracellular space] + H+ [extracellular space] -> 4-Aminobenzoate [cytosol] + H+ [cytosol]. 4-aminobenzoic acid transport via proton symport, no gene assigned.
- Acetaldehyde [extracellular space] <-> Acetaldehyde [cytosol]. Acetaldehyde Reversible Transport, no gene assigned.
- N-acetyl-D-glucosamine [extracellular space] + H+ [extracellular space] -> N-acetyl-D-glucosamine [cytosol] + H+ [cytosol]. N-acetylglucosamine transport via proton symport irreversible, no gene assigned.
- N-acetyl-D-glucosamine [extracellular space] + Phosphoenolpyruvate [cytosol] -> N-acetyl-D-glucosamine 6-phosphate(2-) [cytosol] + Pyruvate [cytosol]. N-Acetyl-D-glucosamine transport via PEP:Pyr PTS (EC 2.7.1.69), encoded by SPAR146_RS09240 and unknown gene and SPAR146_RS11505 and SPAR146_RS11505.
- N-acetylneuraminate [extracellular space] + ATP [cytosol] + H2O [cytosol] -> N-acetylneuraminate [cytosol] + ADP [cytosol] + H+ [cytosol] + phosphate [cytosol]. N-acetylneuraminic acid uptake via ABC transporter, no gene assigned.
- Acetate [extracellular space] <-> Acetate [cytosol]. acetate transporter, no gene assigned.
- Adenine [extracellular space] + H+ [extracellular space] -> Adenine [cytosol] + H+ [cytosol]. adenine transport in via proton symport, no gene assigned.
- L-alanyl-L-aspartate [extracellular space] + ATP [cytosol] + H2O [cytosol] -> ADP [cytosol] + L-alanyl-L-aspartate [cytosol] + H+ [cytosol] + phosphate [cytosol]. L-alanyl-L-aspartate transport via ABC system, encoded by SPAR146_RS12445 or SPAR146_RS12455 or SPAR146_RS12450 or (SPAR146_RS05500 or SPAR146_RS14955 or SPAR146_RS07730 or SPAR146_RS12465 or SPAR146_RS10780).
- L-alanyl-L-glutamine [extracellular space] + ATP [cytosol] + H2O [cytosol] -> ADP [cytosol] + L-alanyl-L-glutamine [cytosol] + H+ [cytosol] + phosphate [cytosol]. L-alanyl-L-glutamine transport via ABC system, encoded by SPAR146_RS12445 or SPAR146_RS12455 or SPAR146_RS12450 or (SPAR146_RS05500 or SPAR146_RS14955 or SPAR146_RS07730 or SPAR146_RS12465 or SPAR146_RS10780).
- L-alanyl-L-glutamate [extracellular space] + ATP [cytosol] + H2O [cytosol] -> ADP [cytosol] + L-alanyl-L-glutamate [cytosol] + H+ [cytosol] + phosphate [cytosol]. L-alanyl-L-glutamate transport via ABC system, encoded by SPAR146_RS12445 or SPAR146_RS12455 or SPAR146_RS12450 or (SPAR146_RS14955 or SPAR146_RS05500 or SPAR146_RS07730 or SPAR146_RS12465 or SPAR146_RS10780).
- L-alanylglycine [extracellular space] + ATP [cytosol] + H2O [cytosol] -> ADP [cytosol] + L-alanylglycine [cytosol] + H+ [cytosol] + phosphate [cytosol]. L-alanylglycine transport via ABC system, encoded by SPAR146_RS12445 or SPAR146_RS12455 or SPAR146_RS12450 or (SPAR146_RS10780 or SPAR146_RS12465 or SPAR146_RS07730 or SPAR146_RS14955 or SPAR146_RS05500).
- L-alanyl-L-histidine [extracellular space] + ATP [cytosol] + H2O [cytosol] -> ADP [cytosol] + L-alanyl-L-histidine [cytosol] + H+ [cytosol] + phosphate [cytosol]. L-alanyl-L-histidine transport via ABC system, encoded by SPAR146_RS12445 or SPAR146_RS12455 or SPAR146_RS12450 or (SPAR146_RS14955 or SPAR146_RS05500 or SPAR146_RS07730 or SPAR146_RS12465 or SPAR146_RS10780).
- L-alanyl-L-leucine [extracellular space] + ATP [cytosol] + H2O [cytosol] -> ADP [cytosol] + L-alanyl-L-leucine [cytosol] + H+ [cytosol] + phosphate [cytosol]. L-alanyl-L-leucine transport via ABC system, encoded by SPAR146_RS12445 or SPAR146_RS12455 or SPAR146_RS12450 or (SPAR146_RS12465 or SPAR146_RS10780 or SPAR146_RS14955 or SPAR146_RS05500 or SPAR146_RS07730).
- L-alanyl-L-threonine [extracellular space] + ATP [cytosol] + H2O [cytosol] -> ADP [cytosol] + L-alanyl-L-threonine [cytosol] + H+ [cytosol] + phosphate [cytosol]. L-alanyl-L-threonine transport via ABC system, encoded by SPAR146_RS12445 or SPAR146_RS12455 or SPAR146_RS12450 or (SPAR146_RS10780 or SPAR146_RS12465 or SPAR146_RS07730 or SPAR146_RS14955 or SPAR146_RS05500).
- L-alanine [extracellular space] + H+ [extracellular space] <-> L-alanine [cytosol] + H+ [cytosol]. L-Alanine Reversible Transport via Proton Symport, no gene assigned.
- Arbutin [extracellular space] + Phosphoenolpyruvate [cytosol] -> Arbutin 6-phosphate [cytosol] + Pyruvate [cytosol]. arbutin transport via PEP:Pyr PTS, encoded by SPAR146_RS06470 and SPAR146_RS06470 and SPAR146_RS06470 and unknown gene and SPAR146_RS09240.
- L-arabinose [extracellular space] + ATP [cytosol] + H2O [cytosol] -> ADP [cytosol] + L-arabinose [cytosol] + H+ [cytosol] + phosphate [cytosol]. L-arabinose transport via ABC system (EC 3.6.3.17), encoded by ((SPAR146_RS12490 or SPAR146_RS04215) and (SPAR146_RS11980 or SPAR146_RS12485) and SPAR146_RS12495) or SPAR146_RS11055.
- L-arginine [extracellular space] + ATP [cytosol] + H2O [cytosol] -> ADP [cytosol] + L-arginine [cytosol] + H+ [cytosol] + phosphate [cytosol]. L-arginine transport via ABC system (EC 3.6.3.21), encoded by 760887.3.503_30.peg or 760887.3.856_30.peg.
- L-arginine [extracellular space] + Ornithine [cytosol] <-> L-arginine [cytosol] + Ornithine [extracellular space]. Y+Lat2 Utilized Transport, encoded by 760887.3.2176.peg.
- L-arginine [extracellular space] + H+ [extracellular space] -> L-arginine [cytosol] + H+ [cytosol]. L arginine transport in via proton symport, no gene assigned.
- L-asparagine [extracellular space] + H+ [extracellular space] <-> L-asparagine [cytosol] + H+ [cytosol]. L-asparagine reversible transport via proton symport, no gene assigned.
- L-aspartate [extracellular space] + H+ [extracellular space] <-> L-aspartate [cytosol] + H+ [cytosol]. L-aspartate reversible transport via proton symport, no gene assigned.
- calcium(2+) [extracellular space] + H+ [cytosol] -> calcium(2+) [cytosol] + H+ [extracellular space]. Calcium transport via proton antiport, irreversible, no gene assigned.
- ATP [cytosol] + Cadmium [cytosol] + H2O [cytosol] -> ADP [cytosol] + Cadmium [extracellular space] + H+ [cytosol] + phosphate [cytosol]. cadmium transport out via ABC system (EC 3.6.3.3, 3.6.3.46), encoded by SPAR146_RS13775 or SPAR146_RS07120.
- Cadmium [cytosol] + H+ [extracellular space] + potassium [extracellular space] <-> Cadmium [extracellular space] + H+ [cytosol] + potassium [cytosol]. cadmium transport out via antiport, reversible, encoded by SPAR146_RS12295.
- potassium [extracellular space] <-> potassium [cytosol]. potassium transport via uniport reversible (facilitated diffusion), no gene assigned.
- H+ [extracellular space] + potassium [cytosol] -> H+ [cytosol] + potassium [extracellular space]. potassium proton antiporter irreversible, encoded by (SPAR146_RS04160 or SPAR146_RS06070) or (SPAR146_RS04165 or SPAR146_RS06075).
- H+ [extracellular space] + potassium [extracellular space] + Zinc [cytosol] <-> H+ [cytosol] + potassium [cytosol] + Zinc [extracellular space]. Zinc transport out via antiport, encoded by SPAR146_RS12295.
- ATP [cytosol] + H2O [cytosol] + Zinc [extracellular space] -> ADP [cytosol] + H+ [cytosol] + phosphate [cytosol] + Zinc [cytosol]. zinc transport via ABC system (EC 3.6.3.5), encoded by unknown gene and SPAR146_RS14195 and SPAR146_RS14200.
- cellobiose [extracellular space] + Phosphoenolpyruvate [cytosol] -> 6-Phospho-beta-D-glucosyl-(1,4)-D-glucose [cytosol] + Pyruvate [cytosol]. cellobiose transport via PEPPyr PTS, encoded by ((SPAR146_RS06040 or SPAR146_RS04990 or SPAR146_RS12055 or SPAR146_RS13270 or SPAR146_RS12035 or SPAR146_RS05255) and (SPAR146_RS13280 or SPAR146_RS12040 or SPAR146_RS05245 or SPAR146_RS04980)) or (SPAR146_RS04985 or SPAR146_RS12045 or SPAR146_RS13275 or SPAR146_RS05235).
- ATP [cytosol] + L-cysteinylglycine [extracellular space] + H2O [cytosol] -> ADP [cytosol] + L-cysteinylglycine [cytosol] + H+ [cytosol] + phosphate [cytosol]. L-cysteinylglycine transport via ABC system, encoded by SPAR146_RS12445 or SPAR146_RS12455 or SPAR146_RS12450 or (SPAR146_RS10780 or SPAR146_RS12465 or SPAR146_RS07730 or SPAR146_RS14955 or SPAR146_RS05500).
- CO2 [extracellular space] <-> CO2 [cytosol]. CO2 Transporter via Diffusion, no gene assigned.
- Co2+ [cytosol] <-> Co2+ [extracellular space]. cobalt transport in/out via permease (no H+), encoded by SPAR146_RS04680 or SPAR146_RS11850.
- ATP [cytosol] + L-cysteine [extracellular space] + H2O [cytosol] -> ADP [cytosol] + L-cysteine [cytosol] + H+ [cytosol] + phosphate [cytosol]. L-cysteine transport via ABC system (EC 3.6.3.21), encoded by 760887.3.210_19.peg or 760887.3.656_19.peg.
- meso-2,6-Diaminoheptanedioate [extracellular space] + ATP [cytosol] + H2O [cytosol] -> meso-2,6-Diaminoheptanedioate [cytosol] + ADP [cytosol] + H+ [cytosol] + phosphate [cytosol]. M-diaminopimelic acid ABC transport, no gene assigned.
- ATP [cytosol] + Gemcitabine [extracellular space] + H2O [cytosol] -> ADP [cytosol] + Gemcitabine [cytosol] + H+ [cytosol] + phosphate [cytosol]. Gemcitabine (2,2-difluorodeoxycytidine) Purine nucleoside ABC transporter, encoded by 760887.3.877_22.peg or 760887.3.878_23.peg or 760887.3.879_24.peg or 760887.3.880_25.peg.
- 2,2-Difluorodeoxyuridine [cytosol] -> 2,2-Difluorodeoxyuridine [extracellular space]. 2,2-Difluorodeoxyuridine export, encoded by 760887.3.877_22.peg or 760887.3.878_23.peg or 760887.3.879_24.peg or 760887.3.880_25.peg.
- Ethanol [extracellular space] + H+ [extracellular space] <-> Ethanol [cytosol] + H+ [cytosol]. ethanol reversible transport via proton symport, no gene assigned.
- ATP [cytosol] + Fe2+ [extracellular space] + H2O [cytosol] -> ADP [cytosol] + Fe2+ [cytosol] + H+ [cytosol] + phosphate [cytosol]. iron (II) transport via ABC system, no gene assigned.
- ATP [cytosol] + Fe3+ [extracellular space] + H2O [cytosol] -> ADP [cytosol] + Fe3+ [cytosol] + H+ [cytosol] + phosphate [cytosol]. iron (III) transport via ABC system (EC 3.6.3.30), no gene assigned.
- ATP [cytosol] + Folate [cytosol] + H2O [cytosol] -> ADP [cytosol] + Folate [extracellular space] + H+ [cytosol] + phosphate [cytosol]. Folate Transport by ABCa11, encoded by 760887.3.2246_27.peg.
- Formate [extracellular space] <-> Formate [cytosol]. formate transport via diffusion, no gene assigned.
- D-Fructose [extracellular space] + Phosphoenolpyruvate [cytosol] -> D-Fructose 1-phosphate [cytosol] + Pyruvate [cytosol]. D-fructose transport via PEP:Pyr PTS, encoded by SPAR146_RS07865 and SPAR146_RS07865 and SPAR146_RS09240 and unknown gene and SPAR146_RS07865.
- D-Fructose [extracellular space] <-> D-Fructose [cytosol]. Transport of D-Fructose via Uniport, no gene assigned.
- galactitol [extracellular space] + Phosphoenolpyruvate [cytosol] -> Galactitol 1-phosphate [cytosol] + Pyruvate [cytosol]. Galactitol transport via PEP:Pyr PTS, encoded by unknown genes and SPAR146_RS09240.
- ATP [cytosol] + D-Galactose [extracellular space] + H2O [cytosol] -> ADP [cytosol] + D-Galactose [cytosol] + H+ [cytosol] + phosphate [cytosol]. D-galactose transport via ABC system (EC 3.6.3.17), no gene assigned.
- D-Glucosamine [extracellular space] + Phosphoenolpyruvate [cytosol] -> D-Glucosamine 6-phosphate [cytosol] + Pyruvate [cytosol]. D-glucosamine transport via PEP:Pyr PTS, encoded by unknown gene and SPAR146_RS09240.
- glycolaldehyde [extracellular space] <-> glycolaldehyde [cytosol]. Glycoaldehydye reversible transport, no gene assigned.
- D-glucuronate [extracellular space] + H+ [extracellular space] <-> D-glucuronate [cytosol] + H+ [cytosol]. glucuronate transport in via proton symport, no gene assigned.
- ATP [cytosol] + D-glucose [extracellular space] + H2O [cytosol] -> ADP [cytosol] + D-glucose [cytosol] + H+ [cytosol] + phosphate [cytosol]. D-glucose transport via ABC system (EC 3.6.3.17), encoded by ((SPAR146_RS04215 or SPAR146_RS12490) and (SPAR146_RS11980 or SPAR146_RS12485) and SPAR146_RS12495) or SPAR146_RS11055.
- D-glucose [extracellular space] + Phosphoenolpyruvate [cytosol] -> D-Glucose 6-phosphate [cytosol] + Pyruvate [cytosol]. D-glucose transport via PEP:Pyr PTS, encoded by unknown genes and SPAR146_RS09240 and unknown genes or (SPAR146_RS07255 and SPAR146_RS07255).
- ATP [cytosol] + L-glutamine [extracellular space] + H2O [cytosol] -> ADP [cytosol] + L-glutamine [cytosol] + H+ [cytosol] + phosphate [cytosol]. L-glutamine transport via ABC system (EC 3.6.3.21), encoded by 760887.3.1264_24.peg.
- L-glutamate [extracellular space] + H+ [extracellular space] <-> L-glutamate [cytosol] + H+ [cytosol]. L-glutamate transport via proton symport, reversible, no gene assigned.
- ATP [cytosol] + Glycyl-L-asparagine [extracellular space] + H2O [cytosol] -> ADP [cytosol] + Glycyl-L-asparagine [cytosol] + H+ [cytosol] + phosphate [cytosol]. Glycyl-L-asparagine transport via ABC system, encoded by SPAR146_RS12445 or SPAR146_RS12455 or SPAR146_RS12450 or (SPAR146_RS14955 or SPAR146_RS05500 or SPAR146_RS07730 or SPAR146_RS12465 or SPAR146_RS10780).
- ATP [cytosol] + Glycyl-L-aspartate [extracellular space] + H2O [cytosol] -> ADP [cytosol] + Glycyl-L-aspartate [cytosol] + H+ [cytosol] + phosphate [cytosol]. Glycyl-L-aspartate transport via ABC system, encoded by SPAR146_RS12445 or SPAR146_RS12455 or SPAR146_RS12450 or (SPAR146_RS10780 or SPAR146_RS12465 or SPAR146_RS07730 or SPAR146_RS05500 or SPAR146_RS14955).
- ATP [cytosol] + glycine betaine [extracellular space] + H2O [cytosol] -> ADP [cytosol] + glycine betaine [cytosol] + H+ [cytosol] + phosphate [cytosol]. Glycine betaine transport via ABC system, encoded by SPAR146_RS12315 or SPAR146_RS12310.
- ATP [cytosol] + Gly-Cys [extracellular space] + H2O [cytosol] -> ADP [cytosol] + Gly-Cys [cytosol] + H+ [cytosol] + phosphate [cytosol]. Gly-Cys ABC transporter, encoded by SPAR146_RS12445 or SPAR146_RS12455 or SPAR146_RS12450 or (SPAR146_RS12465 or SPAR146_RS10780 or SPAR146_RS14955 or SPAR146_RS05500 or SPAR146_RS07730).
- Glycerol [cytosol] <-> Glycerol [extracellular space]. Glycerol Transport via Channel, encoded by SPAR146_RS14255.
- ATP [cytosol] + Glycyl-L-glutamine [extracellular space] + H2O [cytosol] -> ADP [cytosol] + Glycyl-L-glutamine [cytosol] + H+ [cytosol] + phosphate [cytosol]. Glycyl-L-glutamine transport via ABC system, encoded by SPAR146_RS12445 or SPAR146_RS12455 or SPAR146_RS12450 or (SPAR146_RS12465 or SPAR146_RS10780 or SPAR146_RS05500 or SPAR146_RS14955 or SPAR146_RS07730).
- ATP [cytosol] + Glycyl-L-glutamate [extracellular space] + H2O [cytosol] -> ADP [cytosol] + Glycyl-L-glutamate [cytosol] + H+ [cytosol] + phosphate [cytosol]. Glycyl-L-glutamate transport via ABC system, encoded by SPAR146_RS12445 or SPAR146_RS12455 or SPAR146_RS12450 or (SPAR146_RS05500 or SPAR146_RS14955 or SPAR146_RS07730 or SPAR146_RS12465 or SPAR146_RS10780).
- Glycylleucine [extracellular space] + H+ [extracellular space] -> Glycylleucine [cytosol] + H+ [cytosol]. Transport of Glycylleucine by the Apical Pept1 Amino Acid Transporters, encoded by SPAR146_RS12445 or SPAR146_RS12455 or SPAR146_RS12450 or (SPAR146_RS07730 or SPAR146_RS05500 or SPAR146_RS14955 or SPAR146_RS10780 or SPAR146_RS12465).
- ATP [cytosol] + Glycyl-L-methionine [extracellular space] + H2O [cytosol] -> ADP [cytosol] + Glycyl-L-methionine [cytosol] + H+ [cytosol] + phosphate [cytosol]. Glycyl-L-methionine transport via ABC system, encoded by SPAR146_RS12445 or SPAR146_RS12455 or SPAR146_RS12450 or (SPAR146_RS10780 or SPAR146_RS12465 or SPAR146_RS07730 or SPAR146_RS14955 or SPAR146_RS05500).
- ATP [cytosol] + Glycylphenylalanine [extracellular space] + H2O [cytosol] -> ADP [cytosol] + Glycylphenylalanine [cytosol] + H+ [cytosol] + phosphate [cytosol]. Glycyl-L-phenylalanine transport via ABC system, encoded by SPAR146_RS12445 or SPAR146_RS12455 or SPAR146_RS12450 or (SPAR146_RS10780 or SPAR146_RS12465 or SPAR146_RS07730 or SPAR146_RS14955 or SPAR146_RS05500).
- ATP [cytosol] + Glycylproline [extracellular space] + H2O [cytosol] -> ADP [cytosol] + Glycylproline [cytosol] + H+ [cytosol] + phosphate [cytosol]. Glycyl-L-proline transport via ABC system, encoded by SPAR146_RS12445 or SPAR146_RS12455 or SPAR146_RS12450 or (SPAR146_RS05500 or SPAR146_RS14955 or SPAR146_RS07730 or SPAR146_RS12465 or SPAR146_RS10780).
- ATP [cytosol] + Glycyl-L-tyrosine [extracellular space] + H2O [cytosol] -> ADP [cytosol] + Glycyl-L-tyrosine [cytosol] + H+ [cytosol] + phosphate [cytosol]. Glycyl-L-tyrosine transport via ABC system, encoded by SPAR146_RS12445 or SPAR146_RS12455 or SPAR146_RS12450 or (SPAR146_RS12465 or SPAR146_RS10780 or SPAR146_RS14955 or SPAR146_RS05500 or SPAR146_RS07730).
- H2O [extracellular space] <-> H2O [cytosol]. H2O Transport via Diffusion, no gene assigned.
- Hydrogen sulfide [extracellular space] <-> Hydrogen sulfide [cytosol]. h2s transport (diffusion), no gene assigned.
- ATP [cytosol] + H2O [cytosol] + Protoheme [extracellular space] -> ADP [cytosol] + H+ [cytosol] + Protoheme [cytosol] + phosphate [cytosol]. Heme transport via ABC system (EC 3.6.3.41), no gene assigned.
- ATP [cytosol] + H2O [cytosol] + Hg2+ [cytosol] -> ADP [cytosol] + H+ [cytosol] + Hg2+ [extracellular space] + phosphate [cytosol]. Mercury (Hg+2) ABC transporter, encoded by SPAR146_RS07120 or SPAR146_RS13775.
- H+ [extracellular space] + L-histidine [extracellular space] <-> H+ [cytosol] + L-histidine [cytosol]. L-histidine reversible transport via proton symport, no gene assigned.
- 4-Amino-5-hydroxymethyl-2-methylpyrimidine [extracellular space] + ATP [cytosol] + H2O [cytosol] -> 4-Amino-5-hydroxymethyl-2-methylpyrimidine [cytosol] + ADP [cytosol] + H+ [cytosol] + phosphate [cytosol]. Hydroxymethylpyrimidine transport via ABC, encoded by 760887.3.753_26.peg or 760887.3.754_27.peg or 760887.3.755_28.peg.
- ATP [cytosol] + H2O [cytosol] + L-isoleucine [extracellular space] -> ADP [cytosol] + H+ [cytosol] + L-isoleucine [cytosol] + phosphate [cytosol]. L-isoleucine transport via ABC system, encoded by 760887.3.781_22.peg or 760887.3.783_23.peg or 760887.3.784_26.peg or 760887.3.785_25.peg or 760887.3.786_24.peg.
- L-isoleucine [extracellular space] <-> L-isoleucine [cytosol]. Transport of L-Isoleucine  via Diffusion, encoded by 760887.3.208_29.peg.
- H+ [extracellular space] + L-isoleucine [extracellular space] -> H+ [cytosol] + L-isoleucine [cytosol]. L isoleucine transport in via proton symport, encoded by SPAR146_RS06670.
- L-isoleucine [extracellular space] + Sodium [extracellular space] -> L-isoleucine [cytosol] + Sodium [cytosol]. Transport of L-Isoleucine  via Sodium Symport, encoded by 760887.3.663_27.peg.
- ATP [cytosol] + H2O [cytosol] + Chicory inulin [extracellular space] -> ADP [cytosol] + H+ [cytosol] + Chicory inulin [cytosol] + phosphate [cytosol]. Inulin import through ABC transport system, no gene assigned.
- Lactose [extracellular space] + Phosphoenolpyruvate [cytosol] -> Lactose 6-phosphate [cytosol] + Pyruvate [cytosol]. Lactose transport via PEP:Pyr PTS (EC 2.8.3.1), encoded by (SPAR146_RS06065 or SPAR146_RS09280) or (SPAR146_RS09285 or SPAR146_RS06050) or (SPAR146_RS09280 or SPAR146_RS06065).
- ATP [cytosol] + H2O [cytosol] + L-leucine [extracellular space] -> ADP [cytosol] + H+ [cytosol] + L-leucine [cytosol] + phosphate [cytosol]. L-leucine transport via ABC system, encoded by 760887.3.781_22.peg or 760887.3.783_23.peg or 760887.3.784_26.peg or 760887.3.785_25.peg or 760887.3.786_24.peg.
- H+ [extracellular space] + L-leucine [extracellular space] <-> H+ [cytosol] + L-leucine [cytosol]. L-leucine reversible transport via proton symport, encoded by SPAR146_RS06670.
- L-leucine [extracellular space] + Sodium [extracellular space] -> L-leucine [cytosol] + Sodium [cytosol]. Transport of L-Leucine via Sodium Symport, encoded by 760887.3.663_27.peg.
- H+ [extracellular space] + L-lysine [extracellular space] <-> H+ [cytosol] + L-lysine [cytosol]. L-lysine reversible transport via proton symport, encoded by 760887.3.502_23.peg.
- H+ [extracellular space] + L-lactate [extracellular space] <-> H+ [cytosol] + L-lactate [cytosol]. L-Lactate Reversible Transport via Proton Symport, no gene assigned.
- ATP [cytosol] + H2O [cytosol] + Maltohexaose [extracellular space] -> ADP [cytosol] + H+ [cytosol] + Maltohexaose [cytosol] + phosphate [cytosol]. maltohexaose transport via ABC system, encoded by SPAR146_RS13820 or SPAR146_RS13825 or SPAR146_RS13815.
- ATP [cytosol] + H2O [cytosol] + maltotriose [extracellular space] -> ADP [cytosol] + H+ [cytosol] + maltotriose [cytosol] + phosphate [cytosol]. Maltotriose transport via ABC system (EC 3.6.3), encoded by SPAR146_RS13825 and SPAR146_RS13815 and SPAR146_RS13820 and unknown gene.
- ATP [cytosol] + H2O [cytosol] + Maltose [extracellular space] -> ADP [cytosol] + H+ [cytosol] + Maltose [cytosol] + phosphate [cytosol]. maltose transport via ABC system (EC 3.6.3.19), encoded by ((SPAR146_RS12485 or SPAR146_RS11980) and (SPAR146_RS04215 or SPAR146_RS12490) and SPAR146_RS12495) or SPAR146_RS11055 or (SPAR146_RS13825 and SPAR146_RS13815 and SPAR146_RS13820).
- Maltose [extracellular space] + Phosphoenolpyruvate [cytosol] -> Maltose 6-phosphate [cytosol] + Pyruvate [cytosol]. maltose transport via PEP:Pyr PTS, encoded by SPAR146_RS09240 and unknown gene and SPAR146_RS07255 and SPAR146_RS07255.
- ATP [cytosol] + H2O [cytosol] + mannotriose (beta-1,4) [extracellular space] -> ADP [cytosol] + H+ [cytosol] + mannotriose (beta-1,4) [cytosol] + phosphate [cytosol]. mannotriose transport via ABC transporter, no gene assigned.
- D-Mannose [extracellular space] + Phosphoenolpyruvate [cytosol] -> D-Mannose 6-phosphate [cytosol] + Pyruvate [cytosol]. D-mannose transport via PEP:Pyr PTS, encoded by (SPAR146_RS05140 or SPAR146_RS14155) or (SPAR146_RS05150 and unknown gene and SPAR146_RS09240 and (SPAR146_RS14160 or SPAR146_RS05145) and SPAR146_RS05150).
- ATP [cytosol] + H2O [cytosol] + L-methionyl-L-alanine [extracellular space] -> ADP [cytosol] + H+ [cytosol] + L-methionyl-L-alanine [cytosol] + phosphate [cytosol]. L-methionyl-L-alanine transport via ABC system, encoded by SPAR146_RS12445 or SPAR146_RS12455 or SPAR146_RS12450 or (SPAR146_RS12465 or SPAR146_RS10780 or SPAR146_RS05500 or SPAR146_RS14955 or SPAR146_RS07730).
- ATP [cytosol] + H2O [cytosol] + D-Methionine [extracellular space] -> ADP [cytosol] + H+ [cytosol] + D-Methionine [cytosol] + phosphate [cytosol]. D-methionine transport via ABC system, encoded by SPAR146_RS04565 and unknown gene and SPAR146_RS04580.
- ATP [cytosol] + H2O [cytosol] + L-Methionine Sulfoxide [extracellular space] -> ADP [cytosol] + H+ [cytosol] + L-Methionine Sulfoxide [cytosol] + phosphate [cytosol]. L-methionine S-oxide transport via ABC system, encoded by SPAR146_RS04565 and SPAR146_RS04580 and unknown gene.
- ATP [cytosol] + H2O [cytosol] + L-methionine-R-sulfoxide [extracellular space] -> ADP [cytosol] + H+ [cytosol] + L-methionine-R-sulfoxide [cytosol] + phosphate [cytosol]. L-methionine R-oxide transport via ABC system, encoded by SPAR146_RS04580 and unknown gene and SPAR146_RS04565.
- ATP [cytosol] + H2O [cytosol] + L-methionine [extracellular space] -> ADP [cytosol] + H+ [cytosol] + L-methionine [cytosol] + phosphate [cytosol]. L-methionine transport via ABC system, encoded by 760887.3.1337_23.peg or 760887.3.1868_23.peg or 760887.3.211_25.peg or 760887.3.213_23.peg or 760887.3.214_24.peg or 760887.3.539_26.peg or 760887.3.541_27.peg or 760887.3.542_28.peg or 760887.3.721_23.peg.
- Menaquinone 7 [extracellular space] -> Menaquinone 7 [cytosol]. Menaquinone secretion (menaquinone 7), no gene assigned.
- D-Mannitol [extracellular space] + Phosphoenolpyruvate [cytosol] -> D-Mannitol 1-phosphate [cytosol] + Pyruvate [cytosol]. mannitol transport via PEP:Pyr PTS, encoded by SPAR146_RS05645 and SPAR146_RS05655 and SPAR146_RS05645 and unknown gene and SPAR146_RS09240.
- ATP [cytosol] + H2O [cytosol] + Mn2+ [extracellular space] -> ADP [cytosol] + H+ [cytosol] + Mn2+ [cytosol] + phosphate [cytosol]. manganese transport via ABC system (EC 3.6.3.35), encoded by SPAR146_RS11335 and SPAR146_RS11330 and unknown gene and SPAR146_RS11340.
- ATP [cytosol] + H2O [cytosol] + Nicotinate [extracellular space] -> ADP [cytosol] + H+ [cytosol] + Nicotinate [cytosol] + phosphate [cytosol]. Nicotinic acid transport in via ABC transporter, encoded by 760887.3.1256.peg.
- H+ [extracellular space] + Sodium [cytosol] <-> H+ [cytosol] + Sodium [extracellular space]. Sodium Proton Antiporter (H:Na Is 1:1), encoded by SPAR146_RS06785 or (SPAR146_RS06785 and unknown gene).
- H+ [cytosol] + Nicotinamide [cytosol] <-> H+ [extracellular space] + Nicotinamide [extracellular space]. Nicotinamide transport by proton symport reversible, no gene assigned.
- Ammonium [extracellular space] <-> Ammonium [cytosol]. Transport of Ammonium ion (EC 3.2.1.18), no gene assigned.
- NMN [extracellular space] -> NMN [cytosol]. NMN permease, encoded by 760887.3.1843_8.peg.
- O2 [extracellular space] -> O2 [cytosol]. O2 transport in via diffusion, no gene assigned.
- ATP [cytosol] + H2O [cytosol] + Lead [cytosol] -> ADP [cytosol] + H+ [cytosol] + Lead [extracellular space] + phosphate [cytosol]. Lead (Pb+2) ABC transporter, encoded by SPAR146_RS07120 or SPAR146_RS13775.
- ATP [cytosol] + H2O [cytosol] + phosphate [extracellular space] -> ADP [cytosol] + H+ [cytosol] + 2 phosphate [cytosol]. phosphate transport via ABC system (EC 3.6.3.27), encoded by (SPAR146_RS13685 or SPAR146_RS10250) and (SPAR146_RS10245 or SPAR146_RS13690) and (SPAR146_RS10230 or SPAR146_RS13700 or SPAR146_RS10235) and (SPAR146_RS10240 or SPAR146_RS13695).
- 3 Sodium [extracellular space] + phosphate [extracellular space] -> 3 Sodium [cytosol] + phosphate [cytosol]. PIt7ir, encoded by SPAR146_RS06140.
- ATP [cytosol] + H2O [cytosol] + (R)-Pantothenate [extracellular space] -> ADP [cytosol] + H+ [cytosol] + phosphate [cytosol] + (R)-Pantothenate [cytosol]. Pantothenate transport via ECF transporter, no gene assigned.
- ATP [cytosol] + H2O [cytosol] + L-proline [extracellular space] -> ADP [cytosol] + H+ [cytosol] + phosphate [cytosol] + L-proline [cytosol]. L-proline transport via ABC system, encoded by SPAR146_RS12315 or SPAR146_RS12310.
- ATP [cytosol] + H2O [cytosol] + Putrescine [extracellular space] -> ADP [cytosol] + H+ [cytosol] + phosphate [cytosol] + Putrescine [cytosol]. Putrescine-ABC transport (EC 3.6.3.31), encoded by SPAR146_RS10195 and unknown gene and SPAR146_RS10180 and SPAR146_RS10190 and SPAR146_RS10185 and unknown genes.
- ATP [cytosol] + H2O [cytosol] + Pyridoxine [extracellular space] -> ADP [cytosol] + H+ [cytosol] + phosphate [cytosol] + Pyridoxine [cytosol]. Pyridoxine transport via ECF transporter, no gene assigned.
- ATP [cytosol] + H2O [cytosol] + Ubiquinone-8 [extracellular space] -> ADP [cytosol] + H+ [cytosol] + phosphate [cytosol] + Ubiquinone-8 [cytosol]. Ubiquinone-8 uptake via ABC transporter, no gene assigned.
- ATP [cytosol] + H2O [cytosol] + Raffinose [extracellular space] -> ADP [cytosol] + H+ [cytosol] + phosphate [cytosol] + Raffinose [cytosol]. raffinose transport via ABC system (import), no gene assigned.
- H+ [extracellular space] + Riboflavin [extracellular space] <-> H+ [cytosol] + Riboflavin [cytosol]. riboflavin transport in via proton symport reversible, encoded by SPAR146_RS06110.
- ATP [cytosol] + H2O [cytosol] + Riboflavin [extracellular space] -> ADP [cytosol] + H+ [cytosol] + phosphate [cytosol] + Riboflavin [cytosol]. Riboflavin Transport (ATP Dependent), encoded by 760887.3.544.peg.
- Phosphoenolpyruvate [cytosol] + Salicin [extracellular space] -> Pyruvate [cytosol] + Salicin 6-phosphate [cytosol]. salicin transport via PEP:Pyr PTS, encoded by SPAR146_RS06470 and SPAR146_RS09240 and unknown gene and SPAR146_RS06470 and SPAR146_RS06470.
- Phosphoenolpyruvate [cytosol] + D-glucitol [extracellular space] -> Pyruvate [cytosol] + D-Sorbitol 6-phosphate [cytosol]. D sorbitol transport via PEPPyr PTS, encoded by unknown genes and SPAR146_RS09240.
- H+ [extracellular space] + sulfate [extracellular space] <-> H+ [cytosol] + sulfate [cytosol]. sulfate transport in via proton symport, no gene assigned.
- ATP [cytosol] + H2O [cytosol] + Spermidine [extracellular space] -> ADP [cytosol] + H+ [cytosol] + phosphate [cytosol] + Spermidine [cytosol]. spermidine transport via ABC system (EC 3.6.3.31), encoded by SPAR146_RS10195 and SPAR146_RS10180 and unknown gene and SPAR146_RS10190 and SPAR146_RS10185 and unknown genes.
- H+ [extracellular space] + Succinate [extracellular space] <-> H+ [cytosol] + Succinate [cytosol]. succinate transport via proton symport, no gene assigned.
- Phosphoenolpyruvate [cytosol] + Sucrose [extracellular space] -> Pyruvate [cytosol] + Sucrose 6-phosphate [cytosol]. sucrose transport via PEP:Pyr PTS (EC 2.7.1.69), encoded by SPAR146_RS11700 and unknown gene and SPAR146_RS09240 and SPAR146_RS11700.
- ATP [cytosol] + H2O [cytosol] + Thiamin [extracellular space] -> ADP [cytosol] + H+ [cytosol] + phosphate [cytosol] + Thiamin [cytosol]. thiamine transport via ABC system, encoded by 760887.3.2226_42.peg or 760887.3.2227_43.peg or 760887.3.2228_44.peg.
- H+ [extracellular space] + L-threonine [extracellular space] <-> H+ [cytosol] + L-threonine [cytosol]. L-threonine reversible transport via proton symport, no gene assigned.
- H+ [extracellular space] + Trimethylamine N-oxide [extracellular space] <-> H+ [cytosol] + Trimethylamine N-oxide [cytosol]. Trimethylamine N-oxide transport via proton symport, reversible, no gene assigned.
- H+ [extracellular space] + trimethylamine [extracellular space] <-> H+ [cytosol] + trimethylamine [cytosol]. Trimethylamine transport via proton symport, reversible, no gene assigned.
- Phosphoenolpyruvate [cytosol] + Trehalose [extracellular space] -> Pyruvate [cytosol] + alpha,alpha-Trehalose 6-phosphate [cytosol]. trehalose transport via PEP:Pyr PTS (EC 2.7.1.69), encoded by SPAR146_RS09240 and unknown genes.
- H+ [extracellular space] + uracil [extracellular space] -> H+ [cytosol] + uracil [cytosol]. uracil transport in via proton symport, encoded by SPAR146_RS09735.
- ATP [cytosol] + H2O [cytosol] + L-valine [extracellular space] -> ADP [cytosol] + H+ [cytosol] + phosphate [cytosol] + L-valine [cytosol]. L-valine transport via ABC system, encoded by 760887.3.781_22.peg or 760887.3.783_23.peg or 760887.3.784_26.peg or 760887.3.785_25.peg or 760887.3.786_24.peg.
- L-valine [extracellular space] <-> L-valine [cytosol]. L-Valine Transport via Diffusion (Extracellular to Cytosol), encoded by 760887.3.208_29.peg.
- H+ [extracellular space] + L-valine [extracellular space] -> H+ [cytosol] + L-valine [cytosol]. L valine transport in via proton symport, encoded by SPAR146_RS06670.
- Sodium [extracellular space] + L-valine [extracellular space] -> Sodium [cytosol] + L-valine [cytosol]. L-Valine Transport in via Sodium Symport, encoded by 760887.3.663_27.peg.
- H+ [extracellular space] + Xanthine [extracellular space] -> H+ [cytosol] + Xanthine [cytosol]. xanthine transport in via proton symport, encoded by 760887.3.1831.peg.
- ATP [cytosol] + H2O [cytosol] + aldehydo-D-xylose [extracellular space] -> ADP [cytosol] + H+ [cytosol] + phosphate [cytosol] + aldehydo-D-xylose [cytosol]. D-xylose transport via ABC system, no gene assigned.
- formaldehyde [extracellular space] <-> formaldehyde [cytosol]. Free Diffusion, no gene assigned.
- Chloride [extracellular space] <-> Chloride [cytosol]. Major Facilitator(MFS) TCDB:2.A.1.14.6, no gene assigned.
- 7-Aminoclonazepam [extracellular space] <-> 7-Aminoclonazepam [cytosol]. 7-Aminoclonazepam transport, reversible, hypothetical reaction, no gene assigned.
- 7-Amino Nitrozepam [extracellular space] <-> 7-Amino Nitrozepam [cytosol]. 7-Amino Nitrozepam transport, reversible, hypothetical reaction, no gene assigned.
- Chloramphenicol [extracellular space] <-> Chloramphenicol [cytosol]. Chloramphenicol transport, reversible, hypothetical reaction, no gene assigned.
- Clonazepam [extracellular space] <-> Clonazepam [cytosol]. Clonazepam transport, reversible, hypothetical reaction, no gene assigned.
- Nitrosochloramphenicol [extracellular space] <-> Nitrosochloramphenicol [cytosol]. Nitrosochloramphenicol transport, reversible, hypothetical reaction, no gene assigned.
- Nitrazepam, Benzalin, Neozepam [extracellular space] <-> Nitrazepam, Benzalin, Neozepam [cytosol]. Nitrazepam transport, reversible, hypothetical reaction, no gene assigned.
- ATP [cytosol] + Cu2+ [extracellular space] + H2O [cytosol] -> ADP [cytosol] + Cu2+ [cytosol] + H+ [cytosol] + phosphate [cytosol]. Copper transport via ABC system (EC 3.6.3.4), encoded by SPAR146_RS07120 or SPAR146_RS13775.
- ATP [cytosol] + Cu2+ [cytosol] + H2O [cytosol] -> ADP [cytosol] + Cu2+ [extracellular space] + H+ [cytosol] + phosphate [cytosol]. Copper export via ATPase (EC 3.6.3, 3.6.3.4), encoded by SPAR146_RS13775 or SPAR146_RS07120.
- ATP [cytosol] + H2O [cytosol] + magnesium [extracellular space] -> ADP [cytosol] + H+ [cytosol] + magnesium [cytosol] + phosphate [cytosol]. magnesium transport via ABC system (EC 3.6.3.2), no gene assigned.
- magnesium [cytosol] <-> magnesium [extracellular space]. magnesium transport in/out via permease (no H+), encoded by SPAR146_RS04680 or SPAR146_RS11850.